Glycerolipid metabolism in an organism or community that the file does not name
Subsystem of MEint1719_SEED_model (celawson87/reverseEcology), a genome-scale metabolic model of an organism or community that the file does not name. It holds 3 reactions and 9 genes.
The model file names no subsystems; reactions are grouped by the subsystem or pathway that their identifiers have in BiGG, VMH, KEGG or MetaCyc, so a group may be only a fragment of its pathway.

1. Glycerol:NAD+ oxidoreductase (rxn00763_c0), EC 1.1.1.1
   NAD + Glycerol <-> H+ + NADH + D-Glyceraldehyde  (cytosol_0)
   Genes: MEint1719_CDS_2022 or MEint1719_CDS_2023 or MEint1719_CDS_1868

2. D-Glyceraldehyde:NAD+ oxidoreductase (rxn01286_c0), EC 1.2.1.3
   H2O + NAD + D-Glyceraldehyde -> 2 H+ + NADH + Glycerate  (cytosol_0)
   Genes: MEint1719_CDS_3314 or MEint1719_CDS_2487 or MEint1719_CDS_2842

3. ATP:glycerol 3-phosphotransferase (rxn00615_c0), EC 2.7.1.30
   ATP + Glycerol <-> Glycerol-3-phosphate + ADP  (cytosol_0)
   Genes: MEint1719_CDS_2861 or MEint1719_CDS_2876 or MEint1719_CDS_2354

Genes: MEint1719_CDS_2022, MEint1719_CDS_2023, MEint1719_CDS_1868, MEint1719_CDS_2861, MEint1719_CDS_2876, MEint1719_CDS_2354, MEint1719_CDS_3314, MEint1719_CDS_2487, MEint1719_CDS_2842